Reactions with no subsystem in Segatella bryantii (part 2 of 2)
Subsystem of 77095.0 (lanl/friendlyNets), a genome-scale metabolic model of Segatella bryantii. It holds 247 reactions and 193 genes.

127. RNA transcription
   → RNA transcription  (cytosol)
   Genes: (UKK76090.1 or UKK76091.1) and UKK76352.1 and UKK76292.1 and (UKK75785.1 or UKK76596.1 or UKK76929.1 or UKK77140.1 or UKK76900.1) and UKK76057.1 and (UKK76090.1 or UKK76091.1) and UKK76197.1

128. 3-hydroxyacyl-[acyl-carrier-protein] dehydratase (n-C12:1), EC 4.2.1.61
   (R)-3-hydroxy-cis-dodec-5-enoyl-[acyl-carrier protein] ⇌ trans-3-cis-5-dodecenoyl-[acyl-carrier protein] + H2O  (cytosol)
   Genes: UKK76752.1

129. murein D,D-carboxypeptidase (murein5p4p) (periplasm), EC 3.4.16.4
   two linked disacharide pentapeptide and tetrapeptide murein units (uncrosslinked, middle of chain) + H2O ⇌ D-Alanine + two linked disacharide tetrapeptide murein units (uncrosslinked, middle of chain)  (cytosol)
   Genes: UKK75824.1 or UKK76967.1

130. murein D,D-carboxypeptidase (murein5px4p) (periplasm), EC 3.4.16.4
   two disacharide linked murein units, pentapeptide crosslinked tetrapeptide (A2pm->D-ala) (middle of chain) + H2O ⇌ D-Alanine + two disacharide linked murein units, tetrapeptide corsslinked tetrapeptide (A2pm->D-ala) (middle of chain)  (cytosol)
   Genes: UKK75824.1 or UKK76967.1

131. murein D,D-endopeptidase (murein4px4p) (periplasm)
   two disacharide linked murein units, tetrapeptide corsslinked tetrapeptide (A2pm->D-ala) (middle of chain) + H2O ⇌ two linked disacharide tetrapeptide murein units (uncrosslinked, middle of chain)  (cytosol)
   Genes: UKK75824.1 or UKK76967.1

132. CDP-diacylglycerol synthetase (n-C12:0), EC 2.7.7.41
   1,2-didodecanoyl-sn-glycerol 3-phosphate + CTP → CDP-1,2-didodecanoylglycerol + PPi + H+  (cytosol)
   Genes: UKK75793.1

133. Phosphatidylserine syntase (n-C12:0), EC 2.7.8.8
   L-Serine + CDP-1,2-didodecanoylglycerol → CMP + 2 H+ + phosphatidylserine didodecanoyl  (cytosol)
   Genes: UKK76013.1

134. Phosphatidylserine decarboxylase (n-C12:0), EC 4.1.1.65
   phosphatidylserine didodecanoyl + 2 H+ → phosphatidylethanolamine didodecanoyl + CO2  (cytosol)
   Genes: UKK76012.1

135. 7-methyl-3-oxo-octanoyl-ACP:NADP+ oxidoreductase, EC 1.1.1.0
   7-methyl-3-oxo-octanoyl-ACP + NADPH + H+ ⇌ NADP + 7-methyl-3-hydroxy-octanoyl-ACP  (cytosol)
   Genes: UKK74894.1 or UKK75133.1

136. 7-methyl-3-hydroxy-octanoyl-ACP hydro-lyase, EC 4.2.1.0
   7-methyl-3-hydroxy-octanoyl-ACP ⇌ 7-methyl-trans-oct-2-enoyl-ACP + H2O  (cytosol)
   Genes: UKK76752.1

137. Acetyl-CoA:maltose O-acetyltransferase, EC 2.3.1.79
   Acetyl-CoA + Maltose → Acetyl-maltose + CoA  (cytosol)
   Genes: UKK75419.1

138. aminopeptidase, EC 3.4.13.18
   Ala-Leu + H2O → L-Leucine + L-Alanine  (cytosol)
   Genes: UKK76063.1 or UKK77058.1

139. FACOAL170(anteiso), EC 6.2.1.3
   fa12 + ATP + CoA → fa12coa + PPi + AMP  (cytosol)
   Genes: UKK75512.1 or UKK76153.1 or UKK74794.1 or UKK75511.1

140. Protein biosynthesis
   → Protein biosynthesis  (cytosol)
   Genes: UKK75470.1 or UKK75730.1 or UKK76095.1 or UKK76092.1 or (UKK77101.1 and UKK75744.1 and UKK76362.1 and UKK75547.1 and UKK76308.1 and UKK76093.1 and UKK76081.1 and UKK75344.1 and UKK76066.1 and UKK76068.1 and UKK76477.1 and UKK76101.1 and UKK76071.1 and UKK75561.1 and UKK75564.1 and UKK76060.1 and UKK76476.1 and UKK75502.1 and UKK76077.1 and UKK75926.1 and UKK75562.1 and UKK76080.1 and UKK76085.1 and UKK76475.1 and UKK76084.1 and UKK76946.1 and UKK76354.1 and UKK76376.1 and UKK76074.1 and UKK76135.1 and UKK75546.1 and UKK75905.1 and UKK76082.1 and UKK76072.1 and UKK76884.1 and UKK76065.1 and (UKK75351.1 or UKK76045.1) and UKK76083.1 and UKK76281.1 and UKK77062.1 and UKK75807.1 and UKK76078.1 and UKK76651.1 and UKK76176.1 and UKK76075.1 and UKK76784.1 and UKK76094.1 and UKK76069.1 and UKK75907.1 and UKK76070.1 and UKK75548.1 and UKK76061.1 and UKK76087.1 and UKK75517.1 and UKK75986.1 and UKK76067.1 and UKK76056.1 and UKK76058.1 and UKK76108.1 and UKK75689.1 and UKK77061.1 and UKK76088.1 and UKK75574.1 and UKK76059.1 and UKK76079.1 and UKK75345.1 and UKK76076.1 and UKK75343.1 and UKK76073.1)

141. 14-methyl-3-oxo-pentadecanoyl-ACP:NADP+ oxidoreductase, EC 1.1.1.0
   14-methyl-3-oxo-pentadecanoyl-ACP + NADPH + H+ ⇌ 14-methyl-3-hydroxy-pentadecanoyl-ACP + NADP  (cytosol)
   Genes: UKK74894.1 or UKK75133.1

142. dTDP-6-deoxy-L-mannose:NADP+ 4-oxidoreductase, EC 1.1.1.133
   GDP-L-rhamnose + NADP ⇌ GDP-4-oxo-L-rhamnose + NADPH + H+  (cytosol)
   Genes: UKK76646.1

143. 6-methyl-3-oxo-octanoyl-ACP:NADP+ oxidoreductase, EC 1.1.1.0
   6-methyl-3-oxo-octanoyl-ACP + NADPH + H+ ⇌ 6-methyl-3-hydroxy-octanoyl-ACP + NADP  (cytosol)
   Genes: UKK74894.1 or UKK75133.1

144. phosphatidylglycerol phosphate phosphatase (n-C14:1), EC 3.1.3.27
   Phosphatidylglycerophosphate ditetradec-7-enoyl + H2O → Phosphatidylglycerol ditetradec-7-enoyl + Phosphate + H+  (cytosol)
   Genes: UKK76565.1 or UKK76217.1

145. isoheptadecanoyl-Phosphatidylglycerophosphate phosphohydrolase, EC 3.1.3.27
   Diisoheptadecanoylphosphatidylglycerophosphate + H2O → Diisoheptadecanoylphosphatidylglycerol + Phosphate + H+  (cytosol)
   Genes: UKK76565.1 or UKK76217.1

146. CDP-diacylglycerol synthetase (n-C16:1), EC 2.7.7.41
   1,2-dihexadec-9-enoyl-sn-glycerol 3-phosphate + CTP → PPi + H+ + CDP-1,2-dihexadec-9-enoylglycerol  (cytosol)
   Genes: UKK75793.1

147. Phosphatidylserine syntase (n-C16:1), EC 2.7.8.8
   CDP-1,2-dihexadec-9-enoylglycerol + L-Serine → phosphatidylserine dihexadec-9-enoyl + CMP + 2 H+  (cytosol)
   Genes: UKK76013.1

148. Phosphatidylserine decarboxylase (n-C16:1), EC 4.1.1.65
   2 H+ + phosphatidylserine dihexadec-9-enoyl → phosphatidylethanolamine dihexadec-9enoyl + CO2  (cytosol)
   Genes: UKK76012.1

149. anteisopentadecanoyl-phosphatidate cytidylyltransferase, EC 2.7.7.41
   1,2-dianteisopentadecanoyl-sn-glycerol 3-phosphate + CTP → PPi + H+ + CDP-1,2-dianteisopentadecanoylglycerol  (cytosol)
   Genes: UKK75793.1

150. anteisopentadecanoyl-CDPdiacylglycerol-serine O-phosphatidyltransferase, EC 2.7.8.8
   CDP-1,2-dianteisopentadecanoylglycerol + L-Serine → Dianteisopentadecanoylphosphatidylserine + CMP + 2 H+  (cytosol)
   Genes: UKK76013.1

151. anteisopentadecanoyl-phosphatidylserine decarboxylase, EC 4.1.1.65
   2 H+ + Dianteisopentadecanoylphosphatidylserine → Dianteisopentadecanoylphosphatidylethanolamine + CO2  (cytosol)
   Genes: UKK76012.1

152. N-Acetyl-D-glucosamine(anhydrous)N-Acetylmuramyl-tripeptide amidase
   N-Acetyl-D-glucosamine(anhydrous)N-Acetylmuramyl-tripeptide + H2O ⇌ L-alanine-D-glutamate-meso-2,6-diaminoheptanedioate + N-Acetyl-D-glucosamine(anhydrous)N-Acetylmuramic acid  (cytosol)
   Genes: UKK75975.1

153. anhydrous-N-Acetylmuramyl-tripeptide amidase
   1,6-anhydrous-N-Acetylmuramyl-tripeptide + H2O ⇌ 1,6-anhydrous-N-Acetylmuramate + L-alanine-D-glutamate-meso-2,6-diaminoheptanedioate  (cytosol)
   Genes: UKK75975.1

154. anhydrous-N-Acetylmuramyl-tetrapeptide amidase
   1,6-anhydrous-N-Acetylmuramyl-tetrapeptide + H2O ⇌ L-alanine-D-glutamate-meso-2,6-diaminoheptanedioate-D-alanine + 1,6-anhydrous-N-Acetylmuramate  (cytosol)
   Genes: UKK75975.1

155. N-Acetyl-D-glucosamine(anhydrous)N-Acetylmuramyl-tetrapeptide amidase
   N-Acetyl-D-glucosamine(anhydrous)N-Acetylmuramyl-tetrapeptide + H2O ⇌ L-alanine-D-glutamate-meso-2,6-diaminoheptanedioate-D-alanine + N-Acetyl-D-glucosamine(anhydrous)N-Acetylmuramic acid  (cytosol)
   Genes: UKK75975.1

156. 12-methyl-3-oxo-tetra-decanoyl-ACP:NADP+ oxidoreductase, EC 1.1.1.0
   12-methyl-3-oxo-tetra-decanoyl-ACP + NADPH + H+ ⇌ 12-methyl-3-hydroxy-tetra-decanoyl-ACP + NADP  (cytosol)
   Genes: UKK74894.1 or UKK75133.1

157. Lysophospholipase L2 (2-acylglycerophosphoglycerol, n-C14:1), EC 3.1.1.5
   2-Acyl-sn-glycero-3-phosphoglycerol tetradec-7-enoyl + H2O → H+ + Glycerophosphoglycerol + tetradecenoate  (cytosol)
   Genes: UKK75426.1

158. 14-methyl-3-oxo-hexa-decanoyl-ACP:NADP+ oxidoreductase, EC 1.1.1.0
   14-methyl-3-oxo-hexa-decanoyl-ACP + NADPH + H+ ⇌ NADP + 14-methyl-3-hydroxy-hexa-decanoyl-ACP  (cytosol)
   Genes: UKK74894.1 or UKK75133.1

159. 14-methyl-3-hydroxy-hexa-decanoyl-ACP hydro-lyase, EC 4.2.1.0
   14-methyl-3-hydroxy-hexa-decanoyl-ACP ⇌ 14-methyl-trans-hexa-dec-2-enoyl-ACP + H2O  (cytosol)
   Genes: UKK76752.1

160. 1-Deoxy-D-xylulose kinase, EC 2.7.1.-
   1-Deoxy-D-xylulose + ATP → ADP + H+ + 1-deoxy-D-xylulose5-phosphate  (cytosol)
   Genes: UKK77014.1

161. 11-methyl-3-oxo-dodecanoyl-ACP:NADP+ oxidoreductase, EC 1.1.1.0
   11-methyl-3-oxo-dodecanoyl-ACP + NADPH + H+ ⇌ NADP + 11-methyl-3-hydroxy-dodecanoyl-ACP  (cytosol)
   Genes: UKK74894.1 or UKK75133.1

162. 11-methyl-3-hydroxy-dodecanoyl-ACP hydro-lyase, EC 4.2.1.0
   11-methyl-3-hydroxy-dodecanoyl-ACP ⇌ 11-methyl-trans-dodec-2-enoyl-ACP + H2O  (cytosol)
   Genes: UKK76752.1

163. 15-methyl-3-oxo-hexa-decanoyl-ACP:NADP+ oxidoreductase, EC 1.1.1.0
   15-methyl-3-oxo-hexa-decanoyl-ACP + NADPH + H+ ⇌ NADP + 15-methyl-3-hydroxy-hexa-decanoyl-ACP  (cytosol)
   Genes: UKK74894.1 or UKK75133.1

164. 15-methyl-3-hydroxy-hexa-decanoyl-ACP hydro-lyase, EC 4.2.1.0
   15-methyl-3-hydroxy-hexa-decanoyl-ACP ⇌ 15-methyl-trans-hexa-dec-2-enoyl-ACP + H2O  (cytosol)
   Genes: UKK76752.1

165. ATP:D-fructose 6-phosphotransferase, EC 2.7.1.1, 2.7.1.4
   D-Fructose + ATP → ADP + H+ + D-fructose-6-phosphate  (cytosol)
   Genes: UKK76249.1 or UKK74817.1

166. 1-octadec-7-enoyl-sn-glycerol 3-phosphate O-acyltransferase (n-C18:1), EC 2.3.1.51
   Octadecenoyl-ACP + H+ + 1-octadec-11-enoyl-sn-glycerol 3-phosphate → 1,2-dioctadec-11-enoyl-sn-glycerol 3-phosphate + ACP  (cytosol)
   Genes: UKK75129.1 or UKK77177.1

167. CDP-diacylglycerol synthetase (n-C18:1), EC 2.7.7.41
   CTP + 1,2-dioctadec-11-enoyl-sn-glycerol 3-phosphate → CDP-1,2-dioctadec-11-enoylglycerol + PPi + H+  (cytosol)
   Genes: UKK75793.1

168. Phosphatidylserine syntase (n-C18:1), EC 2.7.8.8
   L-Serine + CDP-1,2-dioctadec-11-enoylglycerol → phosphatidylserine dioctadec-11-enoyl + CMP + 2 H+  (cytosol)
   Genes: UKK76013.1

169. Phosphatidylserine decarboxylase (n-C18:1), EC 4.1.1.65
   2 H+ + phosphatidylserine dioctadec-11-enoyl → phosphatidylethanolamine dioctadec-11-enoyl + CO2  (cytosol)
   Genes: UKK76012.1

170. anteisopentadecanoyl-Phosphatidylglycerophosphate phosphohydrolase, EC 3.1.3.27
   Dianteisopentadecanoylphosphatidylglycerophosphate + H2O → Dianteisopentadecanoylphosphatidylglycerol + Phosphate + H+  (cytosol)
   Genes: UKK76565.1 or UKK76217.1

171. anteisoheptadecanoyl-phosphatidate cytidylyltransferase, EC 2.7.7.41
   1,2-dianteisoheptadecanoyl-sn-glycerol 3-phosphate + CTP → PPi + H+ + CDP-1,2-dianteisoheptadecanoylglycerol  (cytosol)
   Genes: UKK75793.1

172. anteisoheptadecanoyl-CDPdiacylglycerol-serine O-phosphatidyltransferase, EC 2.7.8.8
   CDP-1,2-dianteisoheptadecanoylglycerol + L-Serine → Dianteisoheptadecanoylphosphatidylserine + CMP + 2 H+  (cytosol)
   Genes: UKK76013.1

173. anteisoheptadecanoyl-phosphatidylserine decarboxylase, EC 4.1.1.65
   2 H+ + Dianteisoheptadecanoylphosphatidylserine → Dianteisoheptadecanoylphosphatidylethanolamine + CO2  (cytosol)
   Genes: UKK76012.1

174. 3-hydroxyacyl-[acyl-carrier-protein] dehydratase (n-C18:0), EC 4.2.1.61
   R-3-Hydroxyoctadecanoyl-acyl-carrierprotein- ⇌ trans-octadec-2-enoyl-[acyl-carrier protein] + H2O  (cytosol)
   Genes: UKK76752.1

175. anteisoheptadecanoyl-Phosphatidylglycerophosphate phosphohydrolase, EC 3.1.3.27
   Dianteisoheptadecanoylphosphatidylglycerophosphate + H2O → Dianteisoheptadecanoylphosphatidylglycerol + Phosphate + H+  (cytosol)
   Genes: UKK76565.1 or UKK76217.1

176. phosphatidylglycerol phosphate phosphatase (n-C14:0), EC 3.1.3.27
   Phosphatidylglycerophosphate ditetradecanoyl + H2O → Phosphatidylglycerol ditetradecanoyl + Phosphate + H+  (cytosol)
   Genes: UKK76565.1 or UKK76217.1

177. 3-Oxooctodecanoyl-ACP:malonyl-[acyl-carrier-protein] C-acyltransferase (decarboxylating), EC 2.3.1.0
   hexadecanoyl-acp + Malonyl-acyl-carrierprotein- → CO2 + ACP + 3-Oxooctodecanoyl-ACP  (cytosol)
   Genes: UKK75140.1 or UKK76430.1 or UKK75134.1 or UKK76291.1 or UKK75434.1

178. 3-Hydroxyoctodecanoyl-ACP:NADP+ oxidoreductase, EC 1.1.1.0
   3-Oxooctodecanoyl-ACP + NADPH + H+ ⇌ 3-Hydroxyoctodecanoyl-ACP + NADP  (cytosol)
   Genes: UKK74894.1 or UKK75133.1 or UKK76543.1 or UKK77161.1

179. trans-Octodec-2-enoyl-ACP hydro-lyase, EC 4.2.1.0
   3-Hydroxyoctodecanoyl-ACP ⇌ trans-Octodec-2-enoyl-ACP + H2O  (cytosol)
   Genes: UKK76752.1

180. isopentadecanoyl-lipoteichoic acid synthesis (n=24), linked, N-acetylglucosamine substituted, EC 2.7.8.-
   Isopentadecanoyllipoteichoic acid (n=24), linked, unsubstituted + 24 UDP-N-acetylglucosamine ⇌ Isopentadecanoyllipoteichoic acid (n=24), linked, N-acetyl-D-glucosamine + 24 UDP  (cytosol)
   Genes: UKK75678.1

181. 9-methyl-3-oxo-decanoyl-ACP:NADP+ oxidoreductase, EC 1.1.1.0
   9-methyl-3-oxo-decanoyl-ACP + NADPH + H+ ⇌ 9-methyl-3-hydroxy-decanoyl-ACP + NADP  (cytosol)
   Genes: UKK74894.1 or UKK75133.1

182. Lysophospholipase L2 (2-acylglycerophosphoethanolamine, n-C14:1), EC 3.1.1.5
   2-Acyl-sn-glycero-3-phosphoethanolamine tetradec-7-enoyl + H2O → H+ + Glycerophosphoethanolamine + tetradecenoate  (cytosol)
   Genes: UKK75426.1

183. FACOAL140(ISO), EC 6.2.1.3
   fa1 + ATP + CoA → fa1coa + PPi + AMP  (cytosol)
   Genes: UKK75512.1 or UKK76153.1 or UKK74794.1 or UKK75511.1

184. phosphatidylglycerol phosphate phosphatase (n-C14:0), EC 3.1.3.27
   Phosphatidylglycerophosphate didodecanoyl + H2O → Phosphatidylglycerol didodecanoyl + Phosphate + H+  (cytosol)
   Genes: UKK76565.1 or UKK76217.1

185. isotetradecanoyl-Phosphatidylglycerophosphate phosphohydrolase, EC 3.1.3.27
   Diisotetradecanoylphosphatidylglycerophosphate + H2O → Diisotetradecanoylphosphatidylglycerol + Phosphate + H+  (cytosol)
   Genes: UKK76565.1 or UKK76217.1

186. CDP-diacylglycerol synthetase (n-C16:0), EC 2.7.7.41
   1,2-dihexadecanoyl-sn-glycerol 3-phosphate + CTP → CDP-1,2-dihexadecanoylglycerol + PPi + H+  (cytosol)
   Genes: UKK75793.1

187. Phosphatidylserine syntase (n-C16:0), EC 2.7.8.8
   L-Serine + CDP-1,2-dihexadecanoylglycerol → CMP + 2 H+ + phosphatidylserine dihexadecanoyl  (cytosol)
   Genes: UKK76013.1

188. Phosphatidylserine decarboxylase (n-C16:0), EC 4.1.1.65
   phosphatidylserine dihexadecanoyl + 2 H+ → phosphatidylethanolamine dihexadecanoyl + CO2  (cytosol)
   Genes: UKK76012.1

189. Glycerone phosphate phosphohydrolase (alkaline optimum), EC 3.1.3.1, 3.1.3.2
   H2O + Glycerone-phosphate → Glycerone + Phosphate  (cytosol)
   Genes: UKK74790.1 or UKK74973.1

190. FACOAL170(ISO), EC 6.2.1.3
   fa11 + ATP + CoA → fa11coa + PPi + AMP  (cytosol)
   Genes: UKK75512.1 or UKK76153.1 or UKK74794.1 or UKK75511.1

191. Lysophospholipase L1 (2-acylglycerophosphoethanolamine, n-C18:0) (periplasm), EC 3.1.1.5
   H2O + H+ + L-2-Lysophosphatidylethanolamine → Glycerophosphoethanolamine + ocdca  (cytosol)
   Genes: UKK75426.1

192. stearoyl-lipoteichoic acid synthesis (n=24), linked, N-acetylglucosamine substituted, EC 2.7.8.-
   Stearoyllipoteichoic acid (n=24), linked, unsubstituted + 24 UDP-N-acetylglucosamine ⇌ Stearoyllipoteichoic acid (n=24), linked, N-acetyl-D-glucosamine + 24 UDP  (cytosol)
   Genes: UKK75678.1

193. FACOAL150(ISO), EC 6.2.1.3
   fa3 + ATP + CoA → fa3coa + PPi + AMP  (cytosol)
   Genes: UKK75512.1 or UKK76153.1 or UKK74794.1 or UKK75511.1

194. isopentadecanoyl-phosphatidate cytidylyltransferase, EC 2.7.7.41
   1,2-diisopentadecanoyl-sn-glycerol 3-phosphate + CTP → PPi + H+ + CDP-1,2-diisopentadecanoylglycerol  (cytosol)
   Genes: UKK75793.1

195. isopentadecanoyl-CDPdiacylglycerol-serine O-phosphatidyltransferase, EC 2.7.8.8
   CDP-1,2-diisopentadecanoylglycerol + L-Serine → CMP + 2 H+ + Diisopentadecanoylphosphatidylserine  (cytosol)
   Genes: UKK76013.1

196. isopentadecanoyl-phosphatidylserine decarboxylase, EC 4.1.1.65
   Diisopentadecanoylphosphatidylserine + 2 H+ → Diisopentadecanoylphosphatidylethanolamine + CO2  (cytosol)
   Genes: UKK76012.1

197. isohexadecanoyl-lipoteichoic acid synthesis (n=24), linked, N-acetylglucosamine substituted, EC 2.7.8.-
   Isohexadecanoyllipoteichoic acid (n=24), linked, unsubstituted + 24 UDP-N-acetylglucosamine ⇌ Isohexadecanoyllipoteichoic acid (n=24), linked, N-acetyl-D-glucosamine + 24 UDP  (cytosol)
   Genes: UKK75678.1

198. Lysophospholipase L2 (2-acylglycerophosphotidate, n-C14:1), EC 3.1.1.5
   2-tetradec-7-enoyl-sn-glycerol 3-phosphate + H2O → 2 H+ + Glycerol-3-phosphate + tetradecenoate  (cytosol)
   Genes: UKK75426.1

199. murein D,D-endopeptidase (murein4px4px4p) (periplasm)
   three disacharide linked murein units (tetrapeptide crosslinked tetrapeptide (A2pm->D-ala) & tetrapeptide corsslinked tetrapeptide (A2pm->D-ala)) (middle of chain) + H2O ⇌ three disacharide linked murein units (tetrapeptide crosslinked tetrapeptide (A2pm->D-ala), one uncrosslinked tetrapaptide) (middle of chain)  (cytosol)
   Genes: UKK75824.1 or UKK76967.1

200. 6-methyl-3-oxo-heptanoyl-ACP:NADP+ oxidoreductase, EC 1.1.1.0
   6-methyl-3-oxo-heptanoyl-ACP + NADPH + H+ ⇌ 6-methyl-3-hydroxy-heptanoyl-ACP + NADP  (cytosol)
   Genes: UKK74894.1 or UKK75133.1

201. 3-hydroxyacyl-[acyl-carrier-protein] dehydratase (n-C14:1), EC 4.2.1.61
   (R)-3-hydroxy-cis-myristol-7-eoyl-[acyl-carrier protein] ⇌ trans-3-cis-7-myristoleoyl-[acyl-carrier protein] + H2O  (cytosol)
   Genes: UKK76752.1

202. 8-methyl-3-oxo-decanoyl-ACP:NADP+ oxidoreductase, EC 1.1.1.0
   8-methyl-3-oxo-decanoyl-ACP + NADPH + H+ ⇌ 8-methyl-3-hydroxy-decanoyl-ACP + NADP  (cytosol)
   Genes: UKK74894.1 or UKK75133.1

203. 4-methyl-3-oxo-hexanoyl-ACP:NADP+ oxidoreductase, EC 1.1.1.0
   4-methyl-3-oxo-hexanoyl-ACP + NADPH + H+ ⇌ NADP + 4-methyl-3-hydroxy-hexanoyl-ACP  (cytosol)
   Genes: UKK74894.1 or UKK75133.1

204. 4-methyl-3-hydroxy-hexanoyl-ACP hydro-lyase, EC 4.2.1.0
   4-methyl-3-hydroxy-hexanoyl-ACP ⇌ 4-methyl-trans-hex-2-enoyl-ACP + H2O  (cytosol)
   Genes: UKK76752.1

205. phosphatidylglycerol phosphate phosphatase (n-C16:0), EC 3.1.3.27
   Phosphatidylglycerophosphate dihexadecanoyl + H2O → Phosphatidylglycerol dihexadecanoyl + Phosphate + H+  (cytosol)
   Genes: UKK76565.1 or UKK76217.1

206. phosphatidylglycerol phosphate phosphatase (n-C18:1), EC 3.1.3.27
   Phosphatidylglycerophosphate dioctadec-11-enoyl + H2O → Phosphatidylglycerol dioctadec-11-enoyl + Phosphate + H+  (cytosol)
   Genes: UKK76565.1 or UKK76217.1

207. myristoyl-lipoteichoic acid synthesis (n=24), linked, N-acetylglucosamine substituted, EC 2.7.8.-
   Myristoyllipoteichoic acid (n=24), linked, unsubstituted + 24 UDP-N-acetylglucosamine ⇌ Myristoyllipoteichoic acid (n=24), linked, N-acetyl-D-glucosamine + 24 UDP  (cytosol)
   Genes: UKK75678.1

208. protein-dithiol:NADP+ oxidoreductase, EC 1.8.1.8
   Protein dithiol + NADP ⇌ Protein disulfide + NADPH + H+  (cytosol)
   Genes: UKK74681.1

209. Cystathionine L-homocysteine-lyase (deaminating), EC 4.4.1.8
   Cystathionine + H2O → NH3 + Pyruvate + Homocysteine  (cytosol)
   Genes: UKK76105.1 or UKK76306.1

210. isopentadecanoyl-Phosphatidylglycerophosphate phosphohydrolase, EC 3.1.3.27
   Diisopentadecanoylphosphatidylglycerophosphate + H2O → Diisopentadecanoylphosphatidylglycerol + Phosphate + H+  (cytosol)
   Genes: UKK76565.1 or UKK76217.1

211. 4-amino-2-methyl-5-phosphomethylpyrimidine synthetase
   H2O + NAD + AIR ⇌ NADH + 2 Formate + 4 H+ + 4-Amino-5-phosphomethyl-2-methylpyrimidine  (cytosol)
   Genes: UKK75040.1

212. isoheptadecanoyl-phosphatidate cytidylyltransferase, EC 2.7.7.41
   1,2-diisoheptadecanoyl-sn-glycerol 3-phosphate + CTP → PPi + H+ + CDP-1,2-diisoheptadecanoylglycerol  (cytosol)
   Genes: UKK75793.1

213. isoheptadecanoyl-CDPdiacylglycerol-serine O-phosphatidyltransferase, EC 2.7.8.8
   CDP-1,2-diisoheptadecanoylglycerol + L-Serine → Diisoheptadecanoylphosphatidylserine + CMP + 2 H+  (cytosol)
   Genes: UKK76013.1

214. isoheptadecanoyl-phosphatidylserine decarboxylase, EC 4.1.1.65
   2 H+ + Diisoheptadecanoylphosphatidylserine → Diisoheptadecanoylphosphatidylethanolamine + CO2  (cytosol)
   Genes: UKK76012.1

215. 10-methyl-3-oxo-dodecanoyl-ACP:NADP+ oxidoreductase, EC 1.1.1.0
   10-methyl-3-oxo-dodecanoyl-ACP + NADPH + H+ ⇌ NADP + 10-methyl-3-hydroxy-dodecanoyl-ACP  (cytosol)
   Genes: UKK74894.1 or UKK75133.1

216. 10-methyl-3-hydroxy-dodecanoyl-ACP hydro-lyase, EC 4.2.1.0
   10-methyl-3-hydroxy-dodecanoyl-ACP ⇌ 10-methyl-trans-dodec-2-enoyl-ACP + H2O  (cytosol)
   Genes: UKK76752.1

217. 12-methyl-3-oxo-tridecanoyl-ACP:NADP+ oxidoreductase, EC 1.1.1.0
   12-methyl-3-oxo-tridecanoyl-ACP + NADPH + H+ ⇌ 12-methyl-3-hydroxy-tridecanoyl-ACP + NADP  (cytosol)
   Genes: UKK74894.1 or UKK75133.1

218. isotetradecanoyl-lipoteichoic acid synthesis (n=24), linked, N-acetylglucosamine substituted, EC 2.7.8.-
   Isotetradecanoyllipoteichoic acid (n=24), linked, unsubstituted + 24 UDP-N-acetylglucosamine ⇌ Isotetradecanoyllipoteichoic acid (n=24), linked, N-acetyl-D-glucosamine + 24 UDP  (cytosol)
   Genes: UKK75678.1

219. Nucleoside triphosphate pyrophosphorylase (dttp), EC 3.6.1.-
   H2O + TTP → PPi + 2 H+ + dTMP  (cytosol)
   Genes: UKK76947.1

220. 4-(phosphonooxy)threonine:NAD oxidoreductase, EC 1.1.1.262
   NAD + 4-(Phosphonooxy)-threonine → 3-Amino-2-oxopropyl phosphate + NADH + CO2  (cytosol)
   Genes: UKK75639.1

221. rxn42230_c0, EC 2.5.1.17
   Reduced-Flavoproteins + 2 Cbi(II) + 2 ATP ⇌ Oxidized-Flavoproteins + 3 H+ + 2 Triphosphate + 2 Adenosyl cobinamide  (cytosol)
   Genes: UKK75575.1

222. adenylate kinase (Inorganic triphosphate)
   AMP + Triphosphate ⇌ ADP + PPi  (cytosol)
   Genes: UKK76052.1

223. rxn04132
   5-Hydroxyisourate + H2O → CO2 + H+ + (R)-Allantoin  (cytosol)

224. rxn04133
   H2O + 5-Hydroxyisourate → Allantoin + CO2 + H+  (cytosol)

225. RXN-13329
   NH3 + Glyoxalate → H2O + Iminoglycine  (cytosol)

226. rxn12008, EC 2.5.1.-
   all-trans-Heptaprenyl diphosphate + Isopentenyldiphosphate → PPi + H+ + Farnesylfarnesylgeraniol  (cytosol)

227. LPS heptose kinase I (LPS core synthesis)
   heptosyl-heptosyl-kdo2-lipidA + ATP → phospho-heptosyl-heptosyl-kdo2-lipidA + ADP + 4 H+  (cytosol)

228. heptosyltransferase III (LPS core synthesis)
   ADP-L-glycero-D-manno-heptose + phospho-heptosyl-heptosyl-kdo2-lipidA → ADP + heptosyl-phospho-heptosyl-heptosyl-kdo2-lipidA  (cytosol)

229. LPS heptose kinase II (LPS core synthesis)
   heptosyl-phospho-heptosyl-heptosyl-kdo2-lipidA + ATP → phospho-heptosyl-phospho-heptosyl-heptosyl-kdo2-lipidA + ADP + H+  (cytosol)

230. 3-deoxy-D-manno-octulosonic acid transferase III (LPS core biosynthesis)
   CMP-KDO + phospho-heptosyl-phospho-heptosyl-heptosyl-kdo2-lipidA → CMP + H+ + kdo-phospho-heptosyl-phospho-heptosyl-heptosyl-kdo2-lipidA  (cytosol)

231. rhamnosyltransferase I (LPS core biosynthesis)
   kdo-phospho-heptosyl-phospho-heptosyl-heptosyl-kdo2-lipidA + 4 H+ + dTDP-rhamnose → inner core oligosaccharide lipid A + dTDP  (cytosol)

232. glucosyltransferase I (LPS core synthesis)
   UDP-glucose + inner core oligosaccharide lipid A → UDP + 4 H+ + glucosyl-inner core oligosaccharide lipid A  (cytosol)

233. galactosyltransferase I (LPS core synthesis)
   glucosyl-inner core oligosaccharide lipid A + UDP-glucose → galactosyl-glucosyl-inner core oligosaccharide lipid A + UDP  (cytosol)

234. glucosyltransferase II (LPS core synthesis)
   UDP-glucose + galactosyl-glucosyl-inner core oligosaccharide lipid A → UDP + glucosyl-galactosyl-glucosyl-inner core oligosaccharide lipid A  (cytosol)

235. glucosyltransferase III (LPS core synthesis)
   glucosyl-galactosyl-glucosyl-inner core oligosaccharide lipid A + UDP-glucose → UDP + glucosyl-glucosyl-galactosyl-glucosyl-inner core oligosaccharide lipid A  (cytosol)

236. heptosyltransferase IV (LPS core synthesis)
   glucosyl-glucosyl-galactosyl-glucosyl-inner core oligosaccharide lipid A + ADP-L-glycero-D-manno-heptose → ADP + core oligosaccharide lipid A  (cytosol)

237. Biotin synthase
   Dethiobiotin + H2O + ATP + 2 NAD + H2S → 2 NADH + PPi + AMP + 3 H+ + BIOT  (cytosol)

238. diacylglycerol kinase (n-C18:0), EC 2.7.1.107
   1,2-Diacyl-sn-glycerol dioctadecanoyl + ATP → ADP + 1,2-dioctadecanoyl-sn-glycerol 3-phosphate  (cytosol)

239. CDP-diacylglycerol synthetase (n-C18:0), EC 2.7.7.41
   1,2-dioctadecanoyl-sn-glycerol 3-phosphate + CTP → CDP-1,2-dioctadecanoylglycerol + PPi + H+  (cytosol)
   Genes: UKK75793.1

240. Phosphatidylserine syntase (n-C18:0), EC 2.7.8.8
   L-Serine + CDP-1,2-dioctadecanoylglycerol → CMP + 2 H+ + phosphatidylserine dioctadecanoyl  (cytosol)
   Genes: UKK76013.1

241. Phosphatidylserine decarboxylase (n-C18:0), EC 4.1.1.65
   phosphatidylserine dioctadecanoyl + 2 H+ → phosphatidylethanolamine dioctadecanoyl + CO2  (cytosol)
   Genes: UKK76012.1

242. Adenosine 3',5'-bisphosphate 3'-phosphohydrolase, EC 3.1.3.7
   H2O + Adenosine 3-5-bisphosphate → Phosphate + AMP  (cytosol)

243. riboflavin synthase alpha chain
   5-Amino-6--5-phosphoribitylaminouracil + 4--1-D-Ribitylamino-5-aminouracil → Phosphate + 2 6-7-Dimethyl-8--1-D-ribityllumazine  (cytosol)

244. 4-amino-2-methyl-5-phosphomethylpyrimidine synthetase
   H2O + AIR → 2 Formate + 4 H+ + 4-Amino-5-phosphomethyl-2-methylpyrimidine  (cytosol)

245. RXN-7678
   Chlorophyll b + NADP → 7(1)-Hydroxychlorophyll a + NADPH + O2  (cytosol)

246. quinone reductase, EC 1.6.5.2, 1.6.5.3
   2-Demethylmenaquinone 8 + NADH + H+ → NAD + 2-Demethylmenaquinol 8  (cytosol)
   Genes: UKK74741.1

247. fumarate reductase, EC 1.3.99.1
   Fumarate + 2-Demethylmenaquinol 8 → Succinate + 2-Demethylmenaquinone 8  (cytosol)